Gut microbiome atlas model msp_1046: Citrate cycle (TCA cycle)
Organism: Clostridium tertium (metagenomic species pangenome msp_1046)
8 reactions.
The model file names no subsystems; reactions are grouped by the subsystem or pathway that their identifiers have in BiGG, VMH, KEGG or MetaCyc, so a group may be only a fragment of its pathway.

1. Oxalosuccinate:NADP+ oxidoreductase (decarboxylating) (rxn00199), EC 1.1.1.42
   H+ + Oxalosuccinate → CO2 + 2-Oxoglutarate  (cytosol)

2. 2-oxoglutarate:ferredoxin oxidoreductase (decarboxylating) (rxn14048), EC 1.2.7.3
   CoA + 2-Oxoglutarate + 2 Oxidizedferredoxin → CO2 + 2 H+ + Succinyl-CoA + 2 Reducedferredoxin  (cytosol)

3. Pyruvate:carbon-dioxide ligase (ADP-forming) (rxn00250), EC 6.4.1.1
   ATP + Pyruvate + H2CO3 ⇌ ADP + Phosphate + Oxaloacetate + H+  (cytosol)

4. (S)-Malate hydro-lyase (rxn00799), EC 4.2.1.2
   L-Malate ⇌ H2O + Fumarate  (cytosol)

5. Succinate:ubiquinone oxidoreductase (rxn06109), EC 1.3.5.1
   Succinate + Q ⇌ Fumarate + QH2  (cytosol)

6. citrate hydro-lyase (rxn00974), EC 4.2.1.3, 4.2.1.4
   Citrate ⇌ H2O + cis-Aconitate  (cytosol)

7. isocitrate hydro-lyase (rxn01388), EC 4.2.1.3
   Isocitrate ⇌ H2O + cis-Aconitate  (cytosol)

8. Isocitrate:NADP+ oxidoreductase (decarboxylating) (rxn01387), EC 1.1.1.42
   NADPH + H+ + Oxalosuccinate → NADP + Isocitrate  (cytosol)